Pathway: Metabolic pathways - Megasphaera massiliensis (part 2 of 5)
KEGG pathway mmax01100
Organism: Megasphaera massiliensis (Prokaryotes > Bacteria > other Bacillota > Megasphaera)
Projected from a reference pathway through KEGG orthologs, so not all of it need apply to this organism.

[Proline biosynthesis, glutamate => proline (module M00015, complete in this genome)]
Step 3: L-Glutamate 5-semialdehyde <=> (S)-1-Pyrroline-5-carboxylate. L-Glutamate 5-semialdehyde <=> (S)-1-Pyrroline-5-carboxylate + H2O (R03314). Non-enzymatic.
Step 4: (S)-1-Pyrroline-5-carboxylate <=> L-Proline. L-Proline + NADP+ <=> (S)-1-Pyrroline-5-carboxylate + NADPH + H+ (R01251, EC 1.5.1.2). Catalysed by pyrroline-5-carboxylate reductase: proC (LCQ47_10495).

[Phosphatidylethanolamine (PE) biosynthesis, PA => PS => PE (module M00093, complete in this genome)]
Step 1: Phosphatidate <=> CDP-diacylglycerol. CTP + Phosphatidate <=> Diphosphate + CDP-diacylglycerol (R01799, EC 2.7.7.41). Catalysed by phosphatidate cytidylyltransferase: LCQ47_02755.
Step 2: CDP-diacylglycerol <=> Phosphatidylserine. CDP-diacylglycerol + L-Serine <=> CMP + Phosphatidylserine (R01800, EC 2.7.8.8). Catalysed by CDP-diacylglycerol---serine O-phosphatidyltransferase: LCQ47_10360.
Step 3: Phosphatidylserine <=> Phosphatidylethanolamine. Phosphatidylserine <=> Phosphatidylethanolamine + CO2 (R02055, EC 4.1.1.65). Catalysed by phosphatidylserine decarboxylase: LCQ47_10355.

[Arginine biosynthesis, ornithine => arginine (module M00844, complete in this genome)]
Step 1: Carbamoyl phosphate + L-Ornithine <=> L-Citrulline. Carbamoyl phosphate + L-Ornithine <=> Orthophosphate + L-Citrulline (R01398, EC 2.1.3.3). Catalysed by ornithine carbamoyltransferase: LCQ47_00160.
Step 2: L-Citrulline + L-Aspartate <=> N-(L-Arginino)succinate. ATP + L-Citrulline + L-Aspartate <=> AMP + Diphosphate + N-(L-Arginino)succinate (R01954, EC 6.3.4.5). Catalysed by argininosuccinate synthase: LCQ47_05030.
Step 3: N-(L-Arginino)succinate <=> L-Arginine + Fumarate. N-(L-Arginino)succinate <=> Fumarate + L-Arginine (R01086, EC 4.3.2.1). Catalysed by argininosuccinate lyase: argH (LCQ47_05025).

[Cysteine biosynthesis, serine => cysteine (module M00021, complete in this genome)]
Step 1: L-Serine <=> O-Acetyl-L-serine. L-Serine + Acetyl-CoA <=> O-Acetyl-L-serine + CoA (R00586, EC 2.3.1.30). Catalysed by serine O-acetyltransferase: cysE (LCQ47_06935).
Step 2: O-Acetyl-L-serine + Hydrogen sulfide <=> L-Cysteine. O-Acetyl-L-serine + Hydrogen sulfide <=> L-Cysteine + Acetate (R00897, EC 2.5.1.47). Catalysed by cysteine synthase: cysK (LCQ47_01105), cysK (LCQ47_06940).

[Polyamine biosynthesis, arginine => ornithine => putrescine (module M00134, complete in this genome)]
Step 1: L-Arginine <=> L-Ornithine. L-Arginine + H2O <=> L-Ornithine + Urea (R00551, EC 3.5.3.1). Catalysed by arginase: LCQ47_04565.
Step 2: L-Ornithine <=> Putrescine. L-Ornithine <=> Putrescine + CO2 (R00670, EC 4.1.1.17). Catalysed by ornithine decarboxylase: speC (LCQ47_05760).

[Phosphate acetyltransferase-acetate kinase pathway, acetyl-CoA => acetate (module M00579, complete in this genome)]
Step 1: Acetyl-CoA <=> Acetyl phosphate. Acetyl-CoA + Orthophosphate <=> CoA + Acetyl phosphate (R00230, EC 2.3.1.8). Catalysed by phosphate acetyltransferase: LCQ47_05550, pta (LCQ47_06850).
Step 2: Acetyl phosphate <=> Acetate. ATP + Acetate <=> ADP + Acetyl phosphate (R00315, EC 2.7.2.1). Catalysed by acetate kinase: LCQ47_00400.

[UDP-GlcA/GalA biosynthesis, UDP-Glc => UDP-GlcA => UDP-GalA (module M00999, complete in this genome)]
Step 1: UDP-glucose <=> UDP-glucuronate. UDP-glucose + H2O + 2 NAD+ <=> UDP-glucuronate + 2 NADH + 2 H+ (R00286, EC 1.1.1.22). Catalysed by UDPglucose 6-dehydrogenase: LCQ47_02490.
Step 2: UDP-glucuronate <=> UDP-D-galacturonate (R01385, EC 5.1.3.6). Catalysed by UDP-glucuronate 4-epimerase: LCQ47_02485.

[UDP-Galf biosynthesis, UDP-Glc => UDP-Galf (module M01004, complete in this genome)]
Step 1: UDP-glucose <=> UDP-alpha-D-galactose (R00291, EC 5.1.3.2). Catalysed by UDP-glucose 4-epimerase: LCQ47_05845, galE (LCQ47_09690), LCQ47_10155.
Step 2: UDP-alpha-D-galactose <=> UDP-alpha-D-galactofuranose (R00505, EC 5.4.99.9). Catalysed by UDP-galactopyranose mutase: glf (LCQ47_02250).

[Cobalamin biosynthesis, anaerobic, uroporphyrinogen III => sirohydrochlorin => cobyrinate a,c-diamide (module M00924, partly present)]
Step 1: Uroporphyrinogen III <=> Precorrin 2. 2 S-Adenosyl-L-methionine + Uroporphyrinogen III <=> 2 S-Adenosyl-L-homocysteine + Precorrin 2 (R03194, EC 2.1.1.107). Catalysed by uroporphyrinogen III methyltransferase / synthase: cobA (LCQ47_01980).
Step 2: Precorrin 2 <=> Sirohydrochlorin. Precorrin 2 + NAD+ <=> Sirohydrochlorin + NADH + H+ (R03947, EC 1.3.1.76). Catalysed by precorrin-2 dehydrogenase: LCQ47_01970.
Step 3: Sirohydrochlorin <=> Cobalt-sirohydrochlorin. Sirohydrochlorin + Cobalt ion <=> Cobalt-sirohydrochlorin + 2 H+ (R05807, EC 4.99.1.3). Catalysed by sirohydrochlorin cobaltochelatase: LCQ47_07625.
Step 4: Cobalt-sirohydrochlorin <=> Cobalt-factor III. Cobalt-sirohydrochlorin + S-Adenosyl-L-methionine <=> Cobalt-factor III + S-Adenosyl-L-homocysteine (R05808, EC 2.1.1.151). Catalysed by precorrin-2/cobalt-factor-2 C20-methyltransferase: cobI (LCQ47_00870).
Step 5: Cobalt-factor III <=> Cobalt-precorrin 4. S-Adenosyl-L-methionine + Cobalt-factor III + Reduced acceptor <=> S-Adenosyl-L-homocysteine + Cobalt-precorrin 4 + Acceptor (R11580, EC 2.1.1.272). Catalysed by precorrin-3B C17-methyltransferase / cobalt-factor III methyltransferase: cobJ (LCQ47_00995).
Step 6: Cobalt-precorrin 4 <=> Cobalt-precorrin 5A. Cobalt-precorrin 4 + S-Adenosyl-L-methionine <=> Cobalt-precorrin 5A + S-Adenosyl-L-homocysteine (R05810, EC 2.1.1.271). Catalysed by precorrin-4/cobalt-precorrin-4 C11-methyltransferase: cobM (LCQ47_01365).
Step 7: Cobalt-precorrin 5A <=> Cobalt-precorrin 5B. Cobalt-precorrin 5A + H2O <=> Cobalt-precorrin 5B + Acetaldehyde (R07772, EC 3.7.1.12). Catalysed by cobalt-precorrin 5A hydrolase: LCQ47_00990.
Step 8: Cobalt-precorrin 5B <=> Cobalt-precorrin 6. Cobalt-precorrin 5B + S-Adenosyl-L-methionine <=> Cobalt-precorrin 6 + S-Adenosyl-L-homocysteine (R07773, EC 2.1.1.195). Catalysed by cobalt-precorrin-5B (C1)-methyltransferase: cbiD (LCQ47_01370).
Step 9: Cobalt-precorrin 6 <=> Cobalt-dihydro-precorrin 6. Cobalt-precorrin 6 + NADH + H+ <=> Cobalt-dihydro-precorrin 6 + NAD+ (R05812, EC 1.3.1.106). Catalysed by precorrin-6A/cobalt-precorrin-6A reductase: cobK (LCQ47_01000).
Step 10: Cobalt-dihydro-precorrin 6 <=> Cobalt-precorrin 7. Cobalt-dihydro-precorrin 6 + S-Adenosyl-L-methionine <=> Cobalt-precorrin 7 + S-Adenosyl-L-homocysteine + CO2 (R07774, EC 2.1.1.196). Catalysed by precorrin-6B C5,15-methyltransferase / cobalt-precorrin-6B C5,C15-methyltransferase: cbiE (LCQ47_01005).
Step 11: Cobalt-precorrin 7 <=> Cobalt-precorrin 8. Cobalt-precorrin 7 + S-Adenosyl-L-methionine <=> Cobalt-precorrin 8 + S-Adenosyl-L-homocysteine (R07775, EC 2.1.1.289). Catalysed by precorrin-6B C5,15-methyltransferase / cobalt-precorrin-6B C5,C15-methyltransferase: cbiE.
Step 12: Cobalt-precorrin 8 <=> Cobyrinate (R05814, EC 5.4.99.60). Catalysed by precorrin-8X/cobalt-precorrin-8 methylmutase: LCQ47_01015.
Step 13: Cobyrinate <=> Cob(II)yrinate a,c diamide. Cobyrinate + 2 L-Glutamine + 2 ATP + 2 H2O <=> Cob(II)yrinate a,c diamide + 2 L-Glutamate + 2 ADP + 2 Orthophosphate (R05815, EC 6.3.5.11). Catalysed by cobyrinic acid a,c-diamide synthase: LCQ47_01010.

[De novo purine biosynthesis, PRPP + glutamine => IMP (module M00048, partly present)]
Step 1: 5-Phospho-alpha-D-ribose 1-diphosphate + L-Glutamine <=> 5-Phosphoribosylamine. 5-Phosphoribosylamine + Diphosphate + L-Glutamate <=> L-Glutamine + 5-Phospho-alpha-D-ribose 1-diphosphate + H2O (R01072, EC 2.4.2.14). Catalysed by amidophosphoribosyltransferase: purF (LCQ47_02450).
Step 2: 5-Phosphoribosylamine <=> 5'-Phosphoribosylglycinamide. ATP + 5-Phosphoribosylamine + Glycine <=> ADP + Orthophosphate + 5'-Phosphoribosylglycinamide (R04144, EC 6.3.4.13). Catalysed by phosphoribosylamine---glycine ligase: purD (LCQ47_02430).
Step 3: 5'-Phosphoribosylglycinamide <=> 5'-Phosphoribosyl-N-formylglycinamide. 10-Formyltetrahydrofolate + 5'-Phosphoribosylglycinamide <=> Tetrahydrofolate + 5'-Phosphoribosyl-N-formylglycinamide (R04325, EC 2.1.2.2). Catalysed by phosphoribosylglycinamide formyltransferase 1: purN (LCQ47_02440).
Step 4: 5'-Phosphoribosyl-N-formylglycinamide <=> 2-(Formamido)-N1-(5'-phosphoribosyl)acetamidine. ATP + 5'-Phosphoribosyl-N-formylglycinamide + L-Glutamine + H2O <=> ADP + Orthophosphate + 2-(Formamido)-N1-(5'-phosphoribosyl)acetamidine + L-Glutamate (R04463, EC 6.3.5.3). Catalysed by phosphoribosylformylglycinamidine synthase: LCQ47_08225.
Step 5: 2-(Formamido)-N1-(5'-phosphoribosyl)acetamidine <=> Aminoimidazole ribotide. ATP + 2-(Formamido)-N1-(5'-phosphoribosyl)acetamidine <=> ADP + Orthophosphate + Aminoimidazole ribotide (R04208, EC 6.3.3.1). Catalysed by phosphoribosylformylglycinamidine cyclo-ligase: purM (LCQ47_02445).
Step 6: Aminoimidazole ribotide <=> 5-Carboxyamino-1-(5-phospho-D-ribosyl)imidazole. Reaction R07404. No gene is listed for this step.
Step 7: 5-Carboxyamino-1-(5-phospho-D-ribosyl)imidazole <=> 1-(5-Phospho-D-ribosyl)-5-amino-4-imidazolecarboxylate (R07405, EC 5.4.99.18). Catalysed by 5-(carboxyamino)imidazole ribonucleotide mutase: purE (LCQ47_02455).
Step 8: 1-(5-Phospho-D-ribosyl)-5-amino-4-imidazolecarboxylate <=> 1-(5'-Phosphoribosyl)-5-amino-4-(N-succinocarboxamide)-imidazole. ATP + 1-(5-Phospho-D-ribosyl)-5-amino-4-imidazolecarboxylate + L-Aspartate <=> ADP + Orthophosphate + 1-(5'-Phosphoribosyl)-5-amino-4-(N-succinocarboxamide)-imidazole (R04591, EC 6.3.2.6). Catalysed by phosphoribosylaminoimidazole-succinocarboxamide synthase: LCQ47_02820.
Step 9: 1-(5'-Phosphoribosyl)-5-amino-4-(N-succinocarboxamide)-imidazole <=> 1-(5'-Phosphoribosyl)-5-amino-4-imidazolecarboxamide. 1-(5'-Phosphoribosyl)-5-amino-4-(N-succinocarboxamide)-imidazole <=> Fumarate + 1-(5'-Phosphoribosyl)-5-amino-4-imidazolecarboxamide (R04559, EC 4.3.2.2). Catalysed by adenylosuccinate lyase: purB (LCQ47_06820).
Step 10: 1-(5'-Phosphoribosyl)-5-amino-4-imidazolecarboxamide <=> 1-(5'-Phosphoribosyl)-5-formamido-4-imidazolecarboxamide. 10-Formyltetrahydrofolate + 1-(5'-Phosphoribosyl)-5-amino-4-imidazolecarboxamide <=> Tetrahydrofolate + 1-(5'-Phosphoribosyl)-5-formamido-4-imidazolecarboxamide (R04560, EC 2.1.2.3). Catalysed by phosphoribosylaminoimidazolecarboxamide formyltransferase / IMP cyclohydrolase: LCQ47_03970.
Step 11: 1-(5'-Phosphoribosyl)-5-formamido-4-imidazolecarboxamide <=> IMP. IMP + H2O <=> 1-(5'-Phosphoribosyl)-5-formamido-4-imidazolecarboxamide (R01127, EC 3.5.4.10). Catalysed by phosphoribosylaminoimidazolecarboxamide formyltransferase / IMP cyclohydrolase: LCQ47_03970.

[Reductive pentose phosphate cycle (Calvin cycle) (module M00165, partly present)]
Step 1: CO2 + D-Ribulose 1,5-bisphosphate <=> 3-Phospho-D-glycerate. Reaction R00024. No gene is listed for this step.
Step 2: 3-Phospho-D-glycerate <=> 3-Phospho-D-glyceroyl phosphate. Reaction R01512 (LCQ47_05695), as in step 7 of module M00001.
Step 3: 3-Phospho-D-glyceroyl phosphate <=> D-Glyceraldehyde 3-phosphate. Reaction R01061 (gap), as in step 6 of module M00001.
Step 4: D-Glyceraldehyde 3-phosphate <=> Glycerone phosphate. Reaction R01015 (LCQ47_05170, tpiA), as in step 5 of module M00001.
Step 5: D-Glyceraldehyde 3-phosphate + Glycerone phosphate <=> D-Fructose 1,6-bisphosphate. Reaction R01068 (fba), as in step 4 of module M00001.
Step 6: D-Fructose 1,6-bisphosphate <=> D-Fructose 6-phosphate. D-Fructose 1,6-bisphosphate + H2O <=> D-Fructose 6-phosphate + Orthophosphate (R00762, EC 3.1.3.11). Catalysed by fructose-1,6-bisphosphatase II: glpX (LCQ47_09880); fructose-1,6-bisphosphatase III: LCQ47_06060.
Step 7: D-Fructose 6-phosphate + D-Glyceraldehyde 3-phosphate <=> D-Erythrose 4-phosphate + D-Xylulose 5-phosphate (R01067, EC 2.2.1.1). Catalysed by transketolase: LCQ47_02365, LCQ47_02370, LCQ47_04365, LCQ47_04370, LCQ47_08370, LCQ47_08375, tkt (LCQ47_09990), LCQ47_11565, LCQ47_11570.
Step 8: D-Erythrose 4-phosphate + Glycerone phosphate <=> Sedoheptulose 1,7-bisphosphate. Sedoheptulose 1,7-bisphosphate <=> Glycerone phosphate + D-Erythrose 4-phosphate (R01829, EC 4.1.2.13). Catalysed by fructose-bisphosphate aldolase, class II: fba.
Step 9: From the product of step 7: D-Erythrose 4-phosphate + D-Fructose 6-phosphate <=> Sedoheptulose 7-phosphate + D-Glyceraldehyde 3-phosphate. Reaction R08575. No gene is listed for this step.
Step 10: From the product of step 8: Sedoheptulose 1,7-bisphosphate <=> Sedoheptulose 7-phosphate. Reaction R01845. No gene is listed for this step.
Step 11: Sedoheptulose 7-phosphate + D-Glyceraldehyde 3-phosphate <=> D-Ribose 5-phosphate + D-Xylulose 5-phosphate (R01641, EC 2.2.1.1). Catalysed by transketolase: LCQ47_02365, LCQ47_02370, LCQ47_04365, LCQ47_04370, LCQ47_08370, LCQ47_08375, tkt, LCQ47_11565, LCQ47_11570.
Step 12: D-Ribose 5-phosphate <=> D-Ribulose 5-phosphate (R01056, EC 5.3.1.6). Catalysed by ribose 5-phosphate isomerase B: rpiB (LCQ47_04360), rpiB (LCQ47_10555).
Step 13: From the product of step 11: D-Xylulose 5-phosphate <=> D-Ribulose 5-phosphate. D-Ribulose 5-phosphate <=> D-Xylulose 5-phosphate (R01529, EC 5.1.3.1). Catalysed by ribulose-phosphate 3-epimerase: rpe (LCQ47_02560).
Step 14: D-Ribulose 5-phosphate <=> D-Ribulose 1,5-bisphosphate. Reaction R01523. No gene is listed for this step.

[Valine/isoleucine biosynthesis, pyruvate => valine / 2-oxobutanoate => isoleucine (module M00019, partly present)]
Step 1: Pyruvate <=> (S)-2-Acetolactate. (S)-2-Acetolactate + CO2 <=> 2 Pyruvate (R00226, EC 2.2.1.6). Catalysed by acetolactate synthase I/II/III large subunit: LCQ47_03580, ilvB (LCQ47_09040); acetolactate synthase I/III small subunit: ilvN (LCQ47_09045).
Step 2: (S)-2-Acetolactate <=> 3-Hydroxy-3-methyl-2-oxobutanoic acid (R05071, EC 1.1.1.86). Catalysed by ketol-acid reductoisomerase: ilvC (LCQ47_09035).
Step 3: 3-Hydroxy-3-methyl-2-oxobutanoic acid => (R)-2,3-Dihydroxy-3-methylbutanoate. (R)-2,3-Dihydroxy-3-methylbutanoate + NADP+ <=> 3-Hydroxy-3-methyl-2-oxobutanoic acid + NADPH + H+ (R04440, EC 1.1.1.86). Catalysed by ketol-acid reductoisomerase: ilvC.
Alternative to steps 2-3: (S)-2-Acetolactate => (R)-2,3-Dihydroxy-3-methylbutanoate. (R)-2,3-Dihydroxy-3-methylbutanoate + NADP+ <=> (S)-2-Acetolactate + NADPH + H+ (R04439, EC 1.1.1.86). Catalysed by ketol-acid reductoisomerase: ilvC.
Step 4: (R)-2,3-Dihydroxy-3-methylbutanoate <=> 3-Methyl-2-oxobutanoic acid. (R)-2,3-Dihydroxy-3-methylbutanoate <=> 3-Methyl-2-oxobutanoic acid + H2O (R04441, EC 4.2.1.9). Catalysed by dihydroxy-acid dehydratase: ilvD (LCQ47_09050).
Step 5: 3-Methyl-2-oxobutanoic acid <=> L-Valine. Reaction R01214. No gene is listed for this step.
Step 6: New starting compound: 2-Oxobutanoate <=> (S)-2-Aceto-2-hydroxybutanoate. Pyruvate + 2-Oxobutanoate <=> (S)-2-Aceto-2-hydroxybutanoate + CO2 (R08648, EC 2.2.1.6). Catalysed by acetolactate synthase I/II/III large subunit: LCQ47_03580, ilvB; acetolactate synthase I/III small subunit: ilvN.
Step 7: (S)-2-Aceto-2-hydroxybutanoate <=> (R)-3-Hydroxy-3-methyl-2-oxopentanoate (R05069, EC 1.1.1.86). Catalysed by ketol-acid reductoisomerase: ilvC.
Step 8: (R)-3-Hydroxy-3-methyl-2-oxopentanoate => (R)-2,3-Dihydroxy-3-methylpentanoate. (R)-2,3-Dihydroxy-3-methylpentanoate + NADP+ <=> (R)-3-Hydroxy-3-methyl-2-oxopentanoate + NADPH + H+ (R05068, EC 1.1.1.86). Catalysed by ketol-acid reductoisomerase: ilvC.
Step 9: (R)-2,3-Dihydroxy-3-methylpentanoate <=> (S)-3-Methyl-2-oxopentanoic acid. (R)-2,3-Dihydroxy-3-methylpentanoate <=> (S)-3-Methyl-2-oxopentanoic acid + H2O (R05070, EC 4.2.1.9). Catalysed by dihydroxy-acid dehydratase: ilvD.
Step 10: (S)-3-Methyl-2-oxopentanoic acid <=> L-Isoleucine. Reaction R02199. No gene is listed for this step.

[Histidine biosynthesis, PRPP => histidine (module M00026, partly present)]
Step 1: 5-Phospho-alpha-D-ribose 1-diphosphate <=> 1-(5-Phospho-D-ribosyl)-ATP. 1-(5-Phospho-D-ribosyl)-ATP + Diphosphate <=> ATP + 5-Phospho-alpha-D-ribose 1-diphosphate (R01071, EC 2.4.2.17). Catalysed by ATP phosphoribosyltransferase: hisG (LCQ47_09565); ATP phosphoribosyltransferase regulatory subunit: LCQ47_09560.
Step 2: 1-(5-Phospho-D-ribosyl)-ATP <=> Phosphoribosyl-AMP. 1-(5-Phospho-D-ribosyl)-ATP + H2O <=> Phosphoribosyl-AMP + Diphosphate (R04035, EC 3.6.1.31). Catalysed by phosphoribosyl-AMP cyclohydrolase / phosphoribosyl-ATP pyrophosphohydrolase: hisIE (LCQ47_09600).
Step 3: Phosphoribosyl-AMP <=> 5-(5-Phospho-D-ribosylaminoformimino)-1-(5-phosphoribosyl)-imidazole-4-carboxamide. Phosphoribosyl-AMP + H2O <=> 5-(5-Phospho-D-ribosylaminoformimino)-1-(5-phosphoribosyl)-imidazole-4-carboxamide (R04037, EC 3.5.4.19). Catalysed by phosphoribosyl-AMP cyclohydrolase / phosphoribosyl-ATP pyrophosphohydrolase: hisIE.
Step 4: 5-(5-Phospho-D-ribosylaminoformimino)-1-(5-phosphoribosyl)-imidazole-4-carboxamide <=> N-(5'-Phospho-D-1'-ribulosylformimino)-5-amino-1-(5''-phospho-D-ribosyl)-4-imidazolecarboxamide (R04640, EC 5.3.1.16). Catalysed by phosphoribosylformimino-5-aminoimidazole carboxamide ribotide isomerase: hisA (LCQ47_09590).
Step 5: N-(5'-Phospho-D-1'-ribulosylformimino)-5-amino-1-(5''-phospho-D-ribosyl)-4-imidazolecarboxamide <=> D-erythro-1-(Imidazol-4-yl)glycerol 3-phosphate. N-(5'-Phospho-D-1'-ribulosylformimino)-5-amino-1-(5''-phospho-D-ribosyl)-4-imidazolecarboxamide + L-Glutamine <=> D-erythro-1-(Imidazol-4-yl)glycerol 3-phosphate + 1-(5'-Phosphoribosyl)-5-amino-4-imidazolecarboxamide + L-Glutamate (R04558, EC 4.3.2.10). Catalysed by imidazole glycerol-phosphate synthase subunit HisF: hisF (LCQ47_09595); imidazole glycerol-phosphate synthase subunit HisH: hisH (LCQ47_09585).
Step 6: D-erythro-1-(Imidazol-4-yl)glycerol 3-phosphate <=> 3-(Imidazol-4-yl)-2-oxopropyl phosphate. D-erythro-1-(Imidazol-4-yl)glycerol 3-phosphate <=> 3-(Imidazol-4-yl)-2-oxopropyl phosphate + H2O (R03457, EC 4.2.1.19). Catalysed by imidazoleglycerol-phosphate dehydratase: hisB (LCQ47_09580).
Step 7: 3-(Imidazol-4-yl)-2-oxopropyl phosphate <=> L-Histidinol phosphate. L-Histidinol phosphate + 2-Oxoglutarate <=> 3-(Imidazol-4-yl)-2-oxopropyl phosphate + L-Glutamate (R03243, EC 2.6.1.9). Catalysed by histidinol-phosphate aminotransferase: hisC (LCQ47_09575).
Step 8: L-Histidinol phosphate <=> L-Histidinol. Reaction R03013. No gene is listed for this step.
Step 9: L-Histidinol <=> L-Histidinal. L-Histidinol + NAD+ <=> L-Histidinal + NADH + H+ (R03012, EC 1.1.1.23). Catalysed by histidinol dehydrogenase: hisD (LCQ47_09570).
Step 10: L-Histidinal <=> L-Histidine. L-Histidinal + H2O + NAD+ <=> L-Histidine + NADH + H+ (R01163, EC 1.1.1.23). Catalysed by histidinol dehydrogenase: hisD.

[KDO2-lipid A biosynthesis, Raetz pathway, LpxL-LpxM type (module M00060, partly present)]
Step 1: UDP-N-acetyl-alpha-D-glucosamine <=> UDP-3-O-(3-hydroxytetradecanoyl)-N-acetylglucosamine. (3R)-3-Hydroxytetradecanoyl-[acyl-carrier protein] + UDP-N-acetyl-alpha-D-glucosamine <=> Acyl-carrier protein + UDP-3-O-(3-hydroxytetradecanoyl)-N-acetylglucosamine (R04567, EC 2.3.1.129). Catalysed by UDP-N-acetylglucosamine acyltransferase: lpxA (LCQ47_05010).
Step 2: UDP-3-O-(3-hydroxytetradecanoyl)-N-acetylglucosamine <=> UDP-3-O-(3-hydroxytetradecanoyl)-D-glucosamine. UDP-3-O-(3-hydroxytetradecanoyl)-N-acetylglucosamine + H2O <=> UDP-3-O-(3-hydroxytetradecanoyl)-D-glucosamine + Acetate (R04587, EC 3.5.1.108). Catalysed by UDP-3-O-[3-hydroxymyristoyl] N-acetylglucosamine deacetylase: lpxC (LCQ47_05020).
Step 3: UDP-3-O-(3-hydroxytetradecanoyl)-D-glucosamine <=> UDP-2,3-bis(3-hydroxytetradecanoyl)glucosamine. UDP-3-O-(3-hydroxytetradecanoyl)-D-glucosamine + (3R)-3-Hydroxytetradecanoyl-[acyl-carrier protein] <=> UDP-2,3-bis(3-hydroxytetradecanoyl)glucosamine + Acyl-carrier protein (R04550, EC 2.3.1.191). Catalysed by UDP-3-O-[3-hydroxymyristoyl] glucosamine N-acyltransferase: lpxD (LCQ47_09965).
Step 4: UDP-2,3-bis(3-hydroxytetradecanoyl)glucosamine <=> Lipid X. UDP-2,3-bis(3-hydroxytetradecanoyl)glucosamine + H2O <=> UMP + Lipid X (R04549, EC 3.6.1.54). Catalysed by UDP-2,3-diacylglucosamine hydrolase: lpxI (LCQ47_05005).
Step 5: UDP-2,3-bis(3-hydroxytetradecanoyl)glucosamine + Lipid X <=> Lipid A disaccharide. UDP-2,3-bis(3-hydroxytetradecanoyl)glucosamine + Lipid X <=> UDP + Lipid A disaccharide (R04606, EC 2.4.1.182). Catalysed by lipid-A-disaccharide synthase: lpxB (LCQ47_05000).
Step 6: Lipid A disaccharide <=> 2,3,2'3'-Tetrakis(3-hydroxytetradecanoyl)-D-glucosaminyl-1,6-beta-D-glucosamine 1,4'-bisphosphate. ATP + Lipid A disaccharide <=> ADP + 2,3,2'3'-Tetrakis(3-hydroxytetradecanoyl)-D-glucosaminyl-1,6-beta-D-glucosamine 1,4'-bisphosphate (R04657, EC 2.7.1.130). Catalysed by tetraacyldisaccharide 4'-kinase: lpxK (LCQ47_04985).
Step 7: 2,3,2'3'-Tetrakis(3-hydroxytetradecanoyl)-D-glucosaminyl-1,6-beta-D-glucosamine 1,4'-bisphosphate <=> 3-Deoxy-D-manno-octulosonyl-lipid IV(A). 2,3,2'3'-Tetrakis(3-hydroxytetradecanoyl)-D-glucosaminyl-1,6-beta-D-glucosamine 1,4'-bisphosphate + CMP-3-deoxy-D-manno-octulosonate <=> 3-Deoxy-D-manno-octulosonyl-lipid IV(A) + CMP (R04658, EC 2.4.99.12). Catalysed by 3-deoxy-D-manno-octulosonic-acid transferase: LCQ47_04990.
Step 8: 3-Deoxy-D-manno-octulosonyl-lipid IV(A) <=> KDO2-lipid IVA. 3-Deoxy-D-manno-octulosonyl-lipid IV(A) + CMP-3-deoxy-D-manno-octulosonate <=> KDO2-lipid IVA + CMP (R05074, EC 2.4.99.13). Catalysed by 3-deoxy-D-manno-octulosonic-acid transferase: LCQ47_04990.
Step 9: KDO2-lipid IVA <=> Lauroyl-KDO2-lipid IV(A). Dodecanoyl-[acyl-carrier protein] + KDO2-lipid IVA <=> Lauroyl-KDO2-lipid IV(A) + Acyl-carrier protein (R05146, EC 2.3.1.241). Catalysed by Kdo2-lipid IVA lauroyltransferase/acyltransferase: LCQ47_04960, LCQ47_09970.
Step 10: Lauroyl-KDO2-lipid IV(A) <=> KDO2-lipid A. Reaction R05075. No gene is listed for this step.

[Cobalamin biosynthesis, cobyrinate a,c-diamide => cobalamin (module M00122, partly present)]
Step 1: Cob(II)yrinate a,c diamide <=> Adenosyl cobyrinate a,c diamide. 2 ATP + 2 Cob(II)yrinate a,c diamide + [Reduced NADPH---hemoprotein reductase] <=> 2 Triphosphate + 2 Adenosyl cobyrinate a,c diamide + [Oxidized NADPH---hemoprotein reductase] (R12184, EC 2.5.1.17). Catalysed by cob(I)alamin adenosyltransferase: LCQ47_04775.
Step 2: Adenosyl cobyrinate a,c diamide <=> Adenosyl cobyrinate hexaamide. Adenosyl cobyrinate a,c diamide + 4 L-Glutamine + 4 ATP + 4 H2O <=> Adenosyl cobyrinate hexaamide + 4 L-Glutamate + 4 Orthophosphate + 4 ADP (R05225, EC 6.3.5.10). Catalysed by adenosylcobyric acid synthase: LCQ47_01770.
Step 3: Adenosyl cobyrinate hexaamide <=> Adenosyl cobinamide. ATP + Adenosyl cobyrinate hexaamide + (R)-1-Aminopropan-2-ol <=> ADP + Orthophosphate + Adenosyl cobinamide (R07302, EC 6.3.1.10). Catalysed by adenosylcobinamide-phosphate synthase: cbiB (LCQ47_01765).
Step 4: Adenosyl cobinamide <=> Adenosyl cobinamide phosphate. Adenosyl cobinamide + ATP <=> Adenosyl cobinamide phosphate + ADP (R05221, EC 2.7.1.156). Catalysed by adenosylcobinamide kinase / adenosylcobinamide-phosphate guanylyltransferase: cobU (LCQ47_04705). Alternatively: Adenosyl cobinamide + GTP <=> Adenosyl cobinamide phosphate + GDP (R06558, EC 2.7.1.156). Catalysed by adenosylcobinamide kinase / adenosylcobinamide-phosphate guanylyltransferase: cobU.
Alternative to steps 3-4: Adenosyl cobyrinate hexaamide <=> Adenosyl cobinamide phosphate. Adenosyl cobyrinate hexaamide + D-1-Aminopropan-2-ol O-phosphate + ATP <=> Adenosyl cobinamide phosphate + ADP + Orthophosphate (R06529, EC 6.3.1.10). Catalysed by adenosylcobinamide-phosphate synthase: cbiB.
Step 5: Adenosyl cobinamide phosphate <=> Adenosine-GDP-cobinamide. Adenosyl cobinamide phosphate + GTP <=> Adenosine-GDP-cobinamide + Diphosphate (R05222, EC 2.7.7.62). Catalysed by adenosylcobinamide kinase / adenosylcobinamide-phosphate guanylyltransferase: cobU.
Step 6: New starting compound: Dimethylbenzimidazole <=> N1-(5-Phospho-alpha-D-ribosyl)-5,6-dimethylbenzimidazole. Nicotinate D-ribonucleotide + Dimethylbenzimidazole <=> Nicotinate + N1-(5-Phospho-alpha-D-ribosyl)-5,6-dimethylbenzimidazole + H+ (R04148, EC 2.4.2.21). Catalysed by nicotinate-nucleotide--dimethylbenzimidazole phosphoribosyltransferase: LCQ47_06450, LCQ47_06890.
Step 7: N1-(5-Phospho-alpha-D-ribosyl)-5,6-dimethylbenzimidazole <=> alpha-Ribazole. Reaction R04594. No gene is listed for this step.
Step 8: Adenosine-GDP-cobinamide + alpha-Ribazole <=> Cobamide coenzyme. Cobamide coenzyme + GMP <=> Adenosine-GDP-cobinamide + alpha-Ribazole (R05223, EC 2.7.8.26). Catalysed by adenosylcobinamide-GDP ribazoletransferase: cobS (LCQ47_04700).

[Riboflavin biosynthesis, plants and bacteria, GTP => riboflavin/FMN/FAD (module M00125, partly present)]
Step 1: GTP <=> 2,5-Diamino-6-(5-phospho-D-ribosylamino)pyrimidin-4(3H)-one. GTP + 4 H2O <=> Formate + 2,5-Diamino-6-(5-phospho-D-ribosylamino)pyrimidin-4(3H)-one + 2 Orthophosphate (R00425, EC 3.5.4.25). Catalysed by 3,4-dihydroxy 2-butanone 4-phosphate synthase / GTP cyclohydrolase II: LCQ47_05355.
Step 2: 2,5-Diamino-6-(5-phospho-D-ribosylamino)pyrimidin-4(3H)-one <=> 5-Amino-6-(5'-phosphoribosylamino)uracil. 2,5-Diamino-6-(5-phospho-D-ribosylamino)pyrimidin-4(3H)-one + H2O <=> 5-Amino-6-(5'-phosphoribosylamino)uracil + Ammonia (R03459, EC 3.5.4.26). Catalysed by diaminohydroxyphosphoribosylaminopyrimidine deaminase / 5-amino-6-(5-phosphoribosylamino)uracil reductase: ribD (LCQ47_02555).
Step 3: 5-Amino-6-(5'-phosphoribosylamino)uracil <=> 5-Amino-6-(5'-phospho-D-ribitylamino)uracil. 5-Amino-6-(5'-phospho-D-ribitylamino)uracil + NADP+ <=> 5-Amino-6-(5'-phosphoribosylamino)uracil + NADPH + H+ (R03458, EC 1.1.1.193). Catalysed by diaminohydroxyphosphoribosylaminopyrimidine deaminase / 5-amino-6-(5-phosphoribosylamino)uracil reductase: ribD.
Step 4: 5-Amino-6-(5'-phospho-D-ribitylamino)uracil <=> 5-Amino-6-(1-D-ribitylamino)uracil. Reaction R07280. No gene is listed for this step.
Step 5: New starting compound: D-Ribulose 5-phosphate <=> L-3,4-Dihydroxybutan-2-one 4-phosphate. D-Ribulose 5-phosphate <=> L-3,4-Dihydroxybutan-2-one 4-phosphate + Formate (R07281, EC 4.1.99.12). Catalysed by 3,4-dihydroxy 2-butanone 4-phosphate synthase / GTP cyclohydrolase II: LCQ47_05355.
Step 6: 5-Amino-6-(1-D-ribitylamino)uracil + L-3,4-Dihydroxybutan-2-one 4-phosphate <=> 6,7-Dimethyl-8-(D-ribityl)lumazine. 5-Amino-6-(1-D-ribitylamino)uracil + L-3,4-Dihydroxybutan-2-one 4-phosphate <=> 6,7-Dimethyl-8-(D-ribityl)lumazine + 2 H2O + Orthophosphate (R04457, EC 2.5.1.78). Catalysed by 6,7-dimethyl-8-ribityllumazine synthase: ribE (LCQ47_02545).
Step 7: 6,7-Dimethyl-8-(D-ribityl)lumazine <=> Riboflavin. 2 6,7-Dimethyl-8-(D-ribityl)lumazine <=> Riboflavin + 5-Amino-6-(1-D-ribitylamino)uracil (R00066, EC 2.5.1.9). Catalysed by riboflavin synthase: LCQ47_02550.
Step 8: Riboflavin <=> FMN. ATP + Riboflavin <=> ADP + FMN (R00549, EC 2.7.1.26). Catalysed by riboflavin kinase / FMN adenylyltransferase: LCQ47_00125.
Step 9: FMN <=> FAD. ATP + FMN <=> Diphosphate + FAD (R00161, EC 2.7.7.2). Catalysed by riboflavin kinase / FMN adenylyltransferase: LCQ47_00125.

[Pentose phosphate pathway (Pentose phosphate cycle) (module M00004, partly present)]
Step 1: beta-D-Glucose 6-phosphate <=> D-Glucono-1,5-lactone 6-phosphate. Reaction R02736 or R10907. No gene is listed for this step.
Step 2: D-Glucono-1,5-lactone 6-phosphate <=> 6-Phospho-D-gluconate. Reaction R02035. No gene is listed for this step.
Step 3: 6-Phospho-D-gluconate <=> D-Ribulose 5-phosphate. 6-Phospho-D-gluconate + NADP+ <=> D-Ribulose 5-phosphate + CO2 + NADPH + H+ (R01528, EC 1.1.1.44). Catalysed by 6-phosphogluconate dehydrogenase: gnd (LCQ47_01955). Alternatively: 6-Phospho-D-gluconate + NAD+ <=> D-Ribulose 5-phosphate + CO2 + NADH + H+ (R10221, EC 1.1.1.343). Catalysed by 6-phosphogluconate dehydrogenase: gnd.
Step 4: D-Ribulose 5-phosphate <=> D-Xylulose 5-phosphate. Reaction R01529 (rpe), as in step 13 of module M00165.
Step 5: From the product of step 3: D-Ribulose 5-phosphate <=> D-Ribose 5-phosphate. Reaction R01056 (rpiB), as in step 12 of module M00165.
Step 6: D-Ribose 5-phosphate + D-Xylulose 5-phosphate <=> Sedoheptulose 7-phosphate + D-Glyceraldehyde 3-phosphate. Reaction R01641 (LCQ47_02365, LCQ47_02370, LCQ47_04365, LCQ47_04370, LCQ47_08370, LCQ47_08375, tkt, LCQ47_11565, LCQ47_11570), as in step 11 of module M00165.
Step 7: Sedoheptulose 7-phosphate + D-Glyceraldehyde 3-phosphate <=> D-Erythrose 4-phosphate + D-Fructose 6-phosphate. Reaction R08575. No gene is listed for this step.
Step 8: D-Erythrose 4-phosphate + D-Xylulose 5-phosphate <=> D-Fructose 6-phosphate + D-Glyceraldehyde 3-phosphate. Reaction R01067 (LCQ47_02365, LCQ47_02370, LCQ47_04365, LCQ47_04370, LCQ47_08370, LCQ47_08375, tkt, LCQ47_11565, LCQ47_11570), as in step 7 of module M00165.
Step 9: D-Fructose 6-phosphate <=> alpha-D-Glucose 6-phosphate. Reaction R13199 (LCQ47_09685), as in step 2 of module M00001.
Step 10: alpha-D-Glucose 6-phosphate <=> beta-D-Glucose 6-phosphate (R02739, EC 5.3.1.9). Catalysed by glucose-6-phosphate isomerase: LCQ47_09685.

[Methionine biosynthesis, aspartate => homoserine => methionine (module M00017, partly present)]
Step 1: L-Aspartate <=> 4-Phospho-L-aspartate. Reaction R00480 (LCQ47_11910), as in step 1 of module M00527.
Step 2: 4-Phospho-L-aspartate <=> L-Aspartate 4-semialdehyde. Reaction R02291 (LCQ47_04610), as in step 2 of module M00527.
Step 3: L-Aspartate 4-semialdehyde <=> L-Homoserine. Reaction R01773 (LCQ47_10165), as in step 3 of module M00018. Alternatively: Reaction R01775 (LCQ47_10165), as in step 3 of module M00018.
Step 4: L-Homoserine <=> O-Succinyl-L-homoserine. Succinyl-CoA + L-Homoserine <=> CoA + O-Succinyl-L-homoserine (R01777, EC 2.3.1.46). Catalysed by homoserine O-succinyltransferase/O-acetyltransferase: metA (LCQ47_10565).
Step 5: O-Succinyl-L-homoserine <=> L-Cystathionine. Reaction R03260. No gene is listed for this step.
Step 6: From the product of step 3: L-Homoserine <=> O-Phospho-L-homoserine. Reaction R01771 (thrB), as in step 4 of module M00018.
Step 7: O-Phospho-L-homoserine <=> L-Cystathionine. Reaction R13363. No gene is listed for this step.
Step 8: L-Cystathionine <=> L-Homocysteine. L-Cystathionine + H2O <=> L-Homocysteine + Ammonia + Pyruvate (R01286, EC 4.4.1.13). Catalysed by cysteine-S-conjugate beta-lyase: LCQ47_07355; cysteine-S-conjugate beta-lyase: LCQ47_06130.
Step 9: L-Homocysteine <=> L-Methionine. 5-Methyltetrahydrofolate + L-Homocysteine <=> Tetrahydrofolate + L-Methionine (R00946, EC 2.1.1.13). Catalysed by 5-methyltetrahydrofolate--homocysteine methyltransferase: LCQ47_01835.

[Cobalamin biosynthesis, aerobic, uroporphyrinogen III => precorrin 2 => cobyrinate a,c-diamide (module M00925, partly present)]
Step 1: Uroporphyrinogen III <=> Precorrin 2. Reaction R03194 (cobA), as in step 1 of module M00924.
Step 2: Precorrin 2 <=> Precorrin 3A. S-Adenosyl-L-methionine + Precorrin 2 <=> S-Adenosyl-L-homocysteine + Precorrin 3A + H+ (R03948, EC 2.1.1.130). Catalysed by precorrin-2/cobalt-factor-2 C20-methyltransferase: cobI.
Step 3: Precorrin 3A <=> Precorrin 3B. Reaction R05217. No gene is listed for this step.
Step 4: Precorrin 3B <=> Precorrin 4. S-Adenosyl-L-methionine + Precorrin 3B <=> S-Adenosyl-L-homocysteine + Precorrin 4 (R05180, EC 2.1.1.131). Catalysed by precorrin-3B C17-methyltransferase / cobalt-factor III methyltransferase: cobJ.
Step 5: Precorrin 4 <=> Precorrin 5. S-Adenosyl-L-methionine + Precorrin 4 <=> S-Adenosyl-L-homocysteine + Precorrin 5 (R05181, EC 2.1.1.133). Catalysed by precorrin-4/cobalt-precorrin-4 C11-methyltransferase: cobM.
Step 6: Precorrin 5 <=> Precorrin 6X. Reaction R05219. No gene is listed for this step.
Step 7: Precorrin 6X <=> Precorrin 6Y. Precorrin 6Y + NADP+ <=> Precorrin 6X + NADPH + H+ (R05150, EC 1.3.1.54). Catalysed by precorrin-6A/cobalt-precorrin-6A reductase: cobK.
Step 8: Precorrin 6Y <=> Precorrin 8X. 2 S-Adenosyl-L-methionine + Precorrin 6Y <=> 2 S-Adenosyl-L-homocysteine + Precorrin 8X + CO2 (R05149, EC 2.1.1.132). Catalysed by precorrin-6B C5,15-methyltransferase / cobalt-precorrin-6B C5,C15-methyltransferase: cbiE.
Step 9: Precorrin 8X <=> Hydrogenobyrinate (R05177, EC 5.4.99.61). Catalysed by precorrin-8X/cobalt-precorrin-8 methylmutase: LCQ47_01015.
Step 10: Hydrogenobyrinate <=> Hydrogenobyrinate a,c diamide. Hydrogenobyrinate + 2 L-Glutamine + 2 ATP + 2 H2O <=> Hydrogenobyrinate a,c diamide + 2 Orthophosphate + 2 L-Glutamate + 2 ADP (R05224, EC 6.3.5.9). Catalysed by cobyrinic acid a,c-diamide synthase: LCQ47_01010.
Step 11: Hydrogenobyrinate a,c diamide <=> Cob(II)yrinate a,c diamide. Reaction R05227. No gene is listed for this step.

[Thiamine biosynthesis, prokaryotes, AIR (+ DXP/tyrosine) => TMP/TPP (module M00127, partly present)]
Step 1: Sulfur-carrier protein <=> Adenylyl-[sulfur-carrier protein]. Sulfur-carrier protein + ATP <=> Adenylyl-[sulfur-carrier protein] + Diphosphate (R07459, EC 2.7.7.73). Catalysed by sulfur carrier protein ThiS adenylyltransferase: thiF (LCQ47_04415).
Step 2: Adenylyl-[sulfur-carrier protein] <=> Thiocarboxy-[sulfur-carrier protein]. Reaction R07461. No gene is listed for this step.
Step 3: New starting compound: L-Tyrosine <=> Iminoglycine. L-Tyrosine + S-Adenosyl-L-methionine + Reduced acceptor <=> Iminoglycine + 4-Cresol + 5'-Deoxyadenosine + L-Methionine + Acceptor (R10246, EC 4.1.99.19). Catalysed by 2-iminoacetate synthase: thiH (LCQ47_08985).
Step 4: 1-Deoxy-D-xylulose 5-phosphate + Iminoglycine + Thiocarboxy-[sulfur-carrier protein] <=> 2-[(2R,5Z)-2-Carboxy-4-methylthiazol-5(2H)-ylidene]ethyl phosphate. 1-Deoxy-D-xylulose 5-phosphate + Iminoglycine + Thiocarboxy-[sulfur-carrier protein] <=> 2-[(2R,5Z)-2-Carboxy-4-methylthiazol-5(2H)-ylidene]ethyl phosphate + Sulfur-carrier protein + 2 H2O (R10247, EC 2.8.1.10). Catalysed by thiazole synthase: LCQ47_08990.
Step 5: 2-[(2R,5Z)-2-Carboxy-4-methylthiazol-5(2H)-ylidene]ethyl phosphate <=> 2-(2-Carboxy-4-methylthiazol-5-yl)ethyl phosphate. Reaction R09977. No gene is listed for this step.
